AGORA2 Mobiluncus mulieris FB024 16: Citric acid cycle
Organism: Mobiluncus mulieris FB024 16
17 reactions and 9 genes.
Reactions are grouped by the subsystem they have in other AGORA2 strains.

1. aconitase (half-reaction A, Citrate hydro-lyase), EC 4.2.1.3
   Citrate <=> cis-Aconitate + H2O  (cytoplasm)
   Genes: unknown gene and HMPREF9278_RS06245

2. aconitase (half-reaction B, Isocitrate hydro-lyase), EC 4.2.1.3
   cis-Aconitate + H2O <=> Isocitrate  (cytoplasm)
   Genes: unknown gene and HMPREF9278_RS06245

3. isocitrate dehydrogenase NAD, EC 1.1.1.41
   Isocitrate + NAD+ <=> 2-Oxoglutarate + CO2 + NADH  (cytoplasm)

4. isocitrate dehydrogenase (NADP), EC 1.1.1.42
   Isocitrate + NADP+ <=> 2-Oxoglutarate + CO2 + NADPH  (cytoplasm)

5. 2-oxoglutarate dehydrogenase, EC 1.2.4.2
   2-Oxoglutarate + H+ + Thiamine diphosphate => 3-Carboxy-1-hydroxypropyl-ThPP + CO2  (cytoplasm)
   Genes: HMPREF9278_RS07360

6. 3-Carboxy-1-hydroxypropyl-ThPP:lipoamide, EC 1.2.4.2
   3-Carboxy-1-hydroxypropyl-ThPP + lipoamide <=> S-Succinyldihydrolipoamide + Thiamine diphosphate  (cytoplasm)
   Genes: HMPREF9278_RS07360

7. Oxaloacetate synthase, reversible, EC 2.3.3.1, 2.3.3.3, 4.1.3.7
   Citrate + CoA + H+ <=> Acetyl-CoA + H2O + Oxaloacetate  (cytoplasm)
   Genes: HMPREF9278_RS08160

8. Malate Dehydrogenase, EC 1.1.1.299, 1.1.1.37
   L-malate + NAD+ <=> H+ + NADH + Oxaloacetate  (cytoplasm)
   Genes: HMPREF9278_RS01840

9. phosphoenolpyruvate carboxykinase, EC 4.1.1.49
   ATP + Oxaloacetate <=> ADP + CO2 + Phosphoenolpyruvate  (cytoplasm)

10. succinate dehyrdogenase, EC 1.3.99.1
   FADH2 + Ubiquinone-8 <=> FAD + Ubiquinol-8  (cytoplasm)
   Genes: HMPREF9278_RS09615 and HMPREF9278_RS09620

11. fumarate reductase, EC 1.3.99.1
   Fumarate + Menaquinol 8 => Menaquinone 8 + Succinate  (cytoplasm)
   Genes: HMPREF9278_RS09615 or (HMPREF9278_RS09620 and HMPREF9278_RS09615)

12. succinate dehydrogenase, EC 1.3.5.2
   FAD + Succinate <=> FADH2 + Fumarate  (cytoplasm)
   Genes: unknown gene and HMPREF9278_RS09620 and HMPREF9278_RS09615

13. fumarate reductase, EC 1.3.99.1
   2-Demethylmenaquinol 8 + Fumarate => 2-Demethylmenaquinone 8 + Succinate  (cytoplasm)
   Genes: HMPREF9278_RS09615 or (HMPREF9278_RS09620 and HMPREF9278_RS09615)

14. succinate dehydrogenase (irreversible), EC 1.3.5.2
   Ubiquinone-8 + Succinate => Fumarate + Ubiquinol-8  (cytoplasm)
   Genes: HMPREF9278_RS09615 or (HMPREF9278_RS09615 and HMPREF9278_RS09620)

15. fumarate reductase, EC 1.3.99.1
   Fumarate + Ubiquinol-8 => Ubiquinone-8 + Succinate  (cytoplasm)

16. succinyl-CoA synthetase (ADP-forming), EC 6.2.1.5
   ATP + CoA + Succinate <=> ADP + phosphate + Succinyl-CoA  (cytoplasm)
   Genes: HMPREF9278_RS02965 and HMPREF9278_RS02970

17. Fumarase, EC 4.2.1.2
   Fumarate + H2O <=> L-malate  (cytoplasm)
   Genes: HMPREF9278_RS09215